ROS detoxification in Enterococcus faecalis SF1592
Subsystem of AGORA2 Enterococcus faecalis SF1592, a genome-scale metabolic model of Enterococcus faecalis SF1592, version 2.01. It holds 3 reactions and 3 genes.

1. Superoxide Dismutase, EC 1.15.1.1
   2 H+ + 2 superoxide => Hydrogen peroxide + O2  (cytosol)
   Genes: UCY_RS06825

2. hydrogen peroxide reductase (thioredoxin), EC 1.11.1.7
   Hydrogen peroxide + Reduced thioredoxin => 2 H2O + Oxidized thioredoxin  (cytosol)
   Genes: UCY_RS11330

3. Hydrogen-Peroxide:Hydrogen-Peroxide Oxidoreductase Ec:1.11.1.6
   2 Hydrogen peroxide => 2 H2O + O2  (cytosol)
   Genes: UCY_RS12260